Epithelial cell signaling in Helicobacter pylori infection - Campylobacter coli RM5611
KEGG pathway ccoi05120
Organism: Campylobacter coli RM5611 (Prokaryotes > Bacteria > Campylobacterota > Campylobacter)
Derived from the reference map by orthology, which does not show that the pathway is active here.
Class: Human Diseases > Infectious disease: bacterial

Two major virulence factors of H. pylori are the vacuolating cytotoxin (VacA) and the cag type-IV secretion system (T4SS) and its translocated effector protein, cytotoxin-associated antigen A (CagA). VacA binds to lipid rafts and glycosylphosphatidylinositol-anchored proteins (GPI-APs) of the target cell membrane. After insertion into the plasma membrane, VacA channels are endocytosed and eventually reach late endosomal compartments, increasing their permeability to anions with enhancement of the electrogenic vacuolar ATPase (v-ATPase) proton pump. In the presence of weak bases, osmotically active acidotropic ions will accumulate in the endosomes. This leads to water influx and vesicle swelling, an essential step in vacuole formation. In addition, it is reported that the VacA cleavage product binds to the tyrosine phosphatase receptor zeta (Ptprz) on epithelial cells and the induced signaling leads to the phosphorylation of the G protein-coupled receptor kinase-interactor 1 (Git1) and induces ulcerogenesis in mice. The other virulence factor cag T4SS mediates the translocation of the effector protein CagA, which is subsequently phosphorylated by a Src kinase. Phosphorylated CagA interacts with the protein tyrosine phosphatase SHP-2, thus stimulating its phosphatase activity. Activated SHP-2 is able to induce MAPK signalling through Ras/Raf-dependent and -independent mechanisms. Deregulation of this pathway by CagA may lead to abnormal proliferation and movement of gastric epithelial cells.

Genes:
- YSU_09005: hypothetical protein [K03196; EC 7.4.2.8]
- YSU_05495: protease [K08303; EC 3.4.-.-]
- YSU_09015: cag pathogenicity island protein [K12097]
